Purine conversions in Rhodopseudomonas palustris CGA009
Subsystem of Rhodopseudomonas palustris CGA009 SEED model (ModelSEED/ProjectNotebooks), a genome-scale metabolic model of Rhodopseudomonas palustris CGA009. It holds 18 reactions and 12 genes.

- ATP + AMP <=> 2 ADP in the cytosol. ATP:AMP phosphotransferase (EC 2.7.4.3), encoded by peg.3211.
- PRPP + Guanine => PPi + GMP in the cytosol. GMP:pyrophosphate phosphoribosyltransferase (EC 2.4.2.7), encoded by peg.2167.
- NADPH + 2 H+ + GMP => NADP + NH3 + IMP in the cytosol. NADH:guanosine-5'-phosphate oxidoreductase(deaminating) (EC 1.7.1.7), encoded by peg.4538.
- H2O + NAD + IMP <=> NADH + H+ + XMP in the cytosol. IMP:NAD+ oxidoreductase (EC 1.1.1.205), encoded by peg.1215 or peg.2188.
- H2O + ATP + L-Glutamine + XMP => PPi + AMP + L-Glutamate + H+ + GMP in the cytosol. Xanthosine-5'-phosphate:L-glutamine amido-ligase (AMP-forming) (EC 6.3.5.2), encoded by peg.2191.
- H2O + GMP => Phosphate + H+ + Guanosine in the cytosol. Guanosine 5'-monophosphate phosphohydrolase (EC 3.1.3.5), encoded by peg.952.
- H2O + XMP => Phosphate + H+ + Xanthosine in the cytosol. Xanthosine 5'-phosphate phosphohydrolase (EC 3.1.3.5), encoded by peg.952.
- GTP + L-Aspartate + IMP => Phosphate + GDP + 2 H+ + Adenylosuccinate in the cytosol. IMP:L-aspartate ligase (GDP-forming) (EC 6.3.4.4), encoded by peg.4274.
- Adenylosuccinate <=> AMP + Fumarate in the cytosol. N6-(1,2-Dicarboxyethyl)AMP AMP-lyase (EC 4.3.2.2), encoded by peg.3797.
- H2O + IMP => Phosphate + H+ + Inosine in the cytosol. Inosine 5'-monophosphate phosphohydrolase (EC 3.1.3.5), encoded by peg.952.
- PRPP + Adenine => PPi + AMP in the cytosol. AMP:pyrophosphate phosphoribosyltransferase (EC 2.4.2.7), encoded by peg.4471.
- H2O + dGMP => Phosphate + H+ + Deoxyguanosine in the cytosol. 2'-Deoxyguanosine 5'-monophosphate phosphohydrolase (EC 3.1.3.5), encoded by peg.952.
- H2O + dGTP <=> H+ + Deoxyguanosine + Triphosphate in the cytosol. dGTP triphosphohydrolase (EC 3.1.5.1), encoded by peg.2839.
- ATP + dAMP <=> ADP + dADP in the cytosol. ATP:AMP phosphotransferase (EC 2.7.4.3), encoded by peg.3211.
- H2O + dAMP => Phosphate + H+ + Deoxyadenosine in the cytosol. 2'-Deoxyadenosine 5'-monophosphate phosphohydrolase (EC 3.1.3.5), encoded by peg.952.
- PRPP + XAN => PPi + XMP in the cytosol. XMP:pyrophosphate phosphoribosyltransferase (EC 2.4.2.8), encoded by peg.2167.
- H2O + AMP => Phosphate + H+ + Adenosine in the cytosol. Adenosine 5'-monophosphate phosphohydrolase (EC 3.1.3.5), encoded by peg.952.
- ATP + GDP <=> ADP + GTP in the cytosol. ATP:nucleoside-diphosphate phosphatransferase (EC 2.7.4.6), encoded by peg.3038.

Genes: peg.2191, peg.3797, peg.1215, peg.2188, peg.4538, peg.3211, peg.2167, peg.4471, peg.4274, peg.952, peg.2839, peg.3038